A KEGG organism pathway
Organism: Rhodoferax sp. BAB1 (Prokaryotes > Bacteria > Betaproteobacteria > Rhodoferax)
Derived from the reference map by orthology, which does not show that the pathway is active here.
Only part of this genome's gene assignments is listed here.

Reactions
* 7-Methyl-3-oxo-6-octenoyl-CoA => 5-Methylhex-4-enoyl-CoA. 7-Methyl-3-oxo-6-octenoyl-CoA + CoA <=> 5-Methylhex-4-enoyl-CoA + Acetyl-CoA (R08091, EC 2.3.1.16). Catalysed by acetyl-CoA acyltransferase: HTY51_14265.
* (2E)-5-Methylhexa-2,4-dienoyl-CoA => 3-Hydroxy-5-methylhex-4-enoyl-CoA. (2E)-5-Methylhexa-2,4-dienoyl-CoA + H2O <=> 3-Hydroxy-5-methylhex-4-enoyl-CoA (R08093, EC 4.2.1.17). Catalysed by enoyl-CoA hydratase: HTY51_13800.
* 5-Methyl-3-oxo-4-hexenoyl-CoA => 3-Methylcrotonyl-CoA. 5-Methyl-3-oxo-4-hexenoyl-CoA + CoA <=> 3-Methylcrotonyl-CoA + Acetyl-CoA (R08095, EC 2.3.1.16). Catalysed by acetyl-CoA acyltransferase: HTY51_14265.
* cis-2-Methyl-5-isopropylhexa-2,5-dienoyl-CoA => 3-Hydroxy-2,6-dimethyl-5-methylene-heptanoyl-CoA. cis-2-Methyl-5-isopropylhexa-2,5-dienoyl-CoA + H2O <=> 3-Hydroxy-2,6-dimethyl-5-methylene-heptanoyl-CoA (R06411, EC 4.2.1.17). Catalysed by enoyl-CoA hydratase: HTY51_13800.
* trans-2-Methyl-5-isopropylhexa-2,5-dienoyl-CoA => 3-Hydroxy-2,6-dimethyl-5-methylene-heptanoyl-CoA. trans-2-Methyl-5-isopropylhexa-2,5-dienoyl-CoA + H2O <=> 3-Hydroxy-2,6-dimethyl-5-methylene-heptanoyl-CoA (R06412, EC 4.2.1.17). Catalysed by enoyl-CoA hydratase: HTY51_13800.

This pathway is Pinene, camphor and geraniol degradation - Rhodoferax sp. BAB1.
KEGG pathway rhob00907
Class: Metabolism > Metabolism of terpenoids and polyketides
